2702.328 (emmamglass/bacterialvaginosis_interactions): Glyoxylate and dicarboxylate metabolism
Organism: Gardnerella vaginalis
3 reactions and 4 genes.
The model file names no subsystems; reactions are grouped by the subsystem or pathway that their identifiers have in BiGG, VMH, KEGG or MetaCyc, so a group may be only a fragment of its pathway.
Gene identifiers with a prefix, such as gvh:HMPREF9231_0751, appear to be sequence matches in KEGG and can belong to other species.

1. Phosphoglycolate Phosphatase, Glyoxysomal (rxn35247_c), EC 3.1.3.18
   2-Phosphoglycolate + H2O => Phosphate + Glycolate  (cytosol)
   Genes: gvh:HMPREF9231_0751 or cgy:CGLY_10085

2. 1,2-Ethanediol:Nad+ Oxidoreductase (rxn01305_c), EC 1.1.1.77
   1,2-Ethanediol + NAD <=> NADH + H+ + Glycolaldehyde  (cytosol)
   Genes: gvh:HMPREF9231_0868

3. Formyltetrahydrofolate Hydrolase (rxn32194_c), EC 3.5.1.10
   H2O + 10-Formyltetrahydrofolate <=> Formate + H+ + Tetrahydrofolate  (cytosol)
   Genes: hae:halTADL_3051